AGORA2 Salmonella enterica subsp enterica serovar Agona str SH08SF124: Pentose and glucuronate interconversions
Organism: Salmonella enterica subsp enterica serovar Agona str SH08SF124
28 reactions and 52 genes.

reaction | equation | compartment | EC | gene rule | PMID
arabinose-5-phosphate isomerase | D-ribulose 5-phosphate(2-) <-> D-Arabinose 5-phosphate | cytosol | 5.3.1.13 | F514_RS47410 or (F514_RS45020 or F514_RS49450) | -
altronate hydrolase | D-Altronate -> 2-Dehydro-3-deoxy-D-gluconate + Water | cytosol | 4.2.1.7 | F514_RS39335 | -
2-dehydro-3-deoxygluconokinase | 2-Dehydro-3-deoxy-D-gluconate + ATP -> 2-Dehydro-3-deoxy-D-gluconate 6-phosphate + ADP + proton | cytosol | 2.7.1.178, 2.7.1.45 | F514_RS42770 | -
2-deoxy-D-gluconate 3-dehydrogenase | 2-Dehydro-3-deoxy-D-gluconate + Nicotinamide adenine dinucleotide <-> 2,5-Diketo-3-deoxy-D-gluconate + proton + Nicotinamide adenine dinucleotide - reduced | cytosol | - | WP_000602491.1 or F514_RS45025 | -
L-arabinose isomerase | L-arabinose <-> L-Ribulose | cytosol | 5.3.1.4 | (WP_000151705.1 or F514_RS26800) or (WP_001170625.1 or F514_RS40390 or F514_RS40490 or F514_RS37400 or F514_RS33965) | -
2-deoxy-D-gluconate 3-dehydrogenase | 2-Deoxy-D-gluconate + Nicotinamide adenine dinucleotide <-> 3-Dehydro-2-deoxy-D-gluconate + proton + Nicotinamide adenine dinucleotide - reduced | cytosol | - | F514_RS45025 or WP_000602491.1 | -
D ribose aldose ketose isomerase | D-ribose <-> D-ribulose | cytosol | - | F514_RS35280 | -
L-Galactono-1,4-lactone:oxygen 3-oxidoreductase | L-Galactono-1,4-lactone + O2 <-> L-ascorbate + Hydrogen peroxide + proton | cytosol | - | WP_000853982.1 | -
D-Gluconate:NAD+ 5-oxidoreductase | D-gluconate + Nicotinamide adenine dinucleotide <-> 5-Dehydro-D-gluconate + proton + Nicotinamide adenine dinucleotide - reduced | cytosol | - | WP_000998688.1 or WP_000125688.1 | -
D-Galactono-1,4-lactone hydroxyacylhydrolase | gamma-D-Galactonolactone + Water <-> D-Galactonate + proton | cytosol | - | WP_000560527.1 | -
ATP:D-galacturonate 1-phosphotransferase | ATP + D-Galacturonate <-> ADP + D-Galacturonate 1-phosphate | cytosol | - | WP_000132082.1 | -
glucuronate isomerase (D-glucuronate) | D-glucuronate <-> D-Fructuronate | cytosol | 5.3.1.12 | F514_RS44430 or WP_000190182.1 | -
Mannonate oxidoreductase | D-Mannonate + Nicotinamide adenine dinucleotide <-> D-Fructuronate + proton + Nicotinamide adenine dinucleotide - reduced | cytosol | 1.1.1.57 | (F514_RS34170 or WP_001181241.1 or F514_RS44710 or F514_RS44435) or (WP_000437132.1 or WP_000379532.1) | -
glucuronate isomerase (D-galacturonate) | D-Galacturonate <-> D-Tagaturonate | cytosol | 5.3.1.12 | WP_000190182.1 or F514_RS44430 | -
3-keto-L-gulonate 6-phosphate decarboxylase | 3-keto-L-gulonate-6-phosphate + proton -> Carbon dioxide + L-Xylulose 5-phosphate | cytosol | 4.1.1.85 | F514_RS28735 | -
L-ribulose-5-phosphate 3-epimerase | L-Ribulose 5-phosphate <-> L-Xylulose 5-phosphate | cytosol | 5.1.3.22, 5.-.-.- | 1262652.4.2685_38.peg or 1262652.4.786_37.peg | -
lacaldehyde reductase (R-propane-1,2-diol forming) | proton + (R)-lactaldehyde + Nicotinamide adenine dinucleotide - reduced <-> (R)-propane-1,2-diol + Nicotinamide adenine dinucleotide | cytosol | 1.1.1.77 | WP_000013562.1 or F514_RS45245 or WP_000009261.1 | -
Lacaldehyde reductase (R-propane-1,2-diol forming), NADPH | proton + (R)-lactaldehyde + Nicotinamide adenine dinucleotide phosphate - reduced <-> (R)-propane-1,2-diol + Nicotinamide adenine dinucleotide phosphate | cytosol | 1.1.1.21 | F514_RS40230 | -
D-mannonate hydrolyase | D-Mannonate -> 2-Dehydro-3-deoxy-D-gluconate + Water | cytosol | 4.2.1.8 | F514_RS44440 or WP_000815487.1 | -
ATP:D-ribulose-5-phosphate 1-phosphotransferase | ATP + D-ribulose 5-phosphate(2-) <-> ADP + proton + D-Ribulose 1,5-bisphosphate | cytosol | 2.7.1.19 | WP_001274690.1 or F514_RS43675 | -
L-ribulose-phosphate 4-epimerase | L-Ribulose 5-phosphate <-> D-xylulose 5-phosphate(2-) | cytosol | 5.1.3.4 | WP_000893168.1 or WP_000888680.1 or F514_RS26805 | -
Rhamnulokinase | ATP + L-xylulose <-> ADP + proton + L-Xylulose 1-phosphate | cytosol | 2.7.1.5 | WP_000143953.1 or F514_RS37070 | -
UDP galactose:undecaprenyl-phosphate galactose phosphotransferase | Undecaprenyl phosphate + UDP-D-galactose(2-) <-> alpha-D-Galactosyl-diphosphoundecaprenol + UMP | cytosol | - | F514_RS40380 | -
UDP-glucose 4,6-hydro-lyase (UDP-4-dehydro-6-deoxy-D-glucose-forming) | UDPglucose <-> Water + UDP-4-dehydro-6-deoxy-D-glucose | cytosol | - | WP_000815487.1 or F514_RS44440 | -
UDPglucoseNAD+ oxidoreductase | Water + 2 Nicotinamide adenine dinucleotide + UDPglucose <-> 3 proton + 2 Nicotinamide adenine dinucleotide - reduced + UDP-D-glucuronate | cytosol | 1.1.1.22 | F514_RS40370 or WP_000704825.1 | -
xylose isomerase | aldehydo-D-xylose <-> D-xylulose | cytosol | 5.3.1.5 | (F514_RS43020 or WP_001149561.1) or (F514_RS27480 or WP_000790027.1) | -
3-Dehydro-L-gulonate:NAD+ 2-oxidoreductase | 3-dehydro-L-gulonate + Nicotinamide adenine dinucleotide phosphate <-> (4R,5S)-4,5,6-trihydroxy-2,3-dioxohexanoate + proton + Nicotinamide adenine dinucleotide phosphate - reduced | cytosol | 1.1.1.130 | F514_RS43055 or F514_RS43055 | -
2,3 dioxo-L-gulonate reductase | (4R,5S)-4,5,6-trihydroxy-2,3-dioxohexanoate + proton + Nicotinamide adenine dinucleotide - reduced -> 3-dehydro-L-gulonate + Nicotinamide adenine dinucleotide | cytosol | 1.1.1.- | F514_RS43055 or F514_RS43055 | -

Genes: F514_RS43055, F514_RS47410, F514_RS45020, F514_RS49450, F514_RS39335, WP_000151705.1, F514_RS26800, WP_001170625.1, F514_RS40390, F514_RS40490, F514_RS37400, F514_RS33965, F514_RS42770, WP_000602491.1, F514_RS45025, F514_RS35280, WP_000853982.1, WP_000998688.1, WP_000125688.1, WP_000560527.1, WP_000132082.1, F514_RS44430, WP_000190182.1, F514_RS28735, WP_000013562.1, F514_RS45245, WP_000009261.1, F514_RS40230, F514_RS34170, WP_001181241.1, F514_RS44710, F514_RS44435, WP_000437132.1, WP_000379532.1, F514_RS44440, WP_000815487.1, WP_001274690.1, F514_RS43675, 1262652.4.2685_38.peg, 1262652.4.786_37.peg, WP_000893168.1, WP_000888680.1, F514_RS26805, WP_000143953.1, F514_RS37070, F514_RS40380, F514_RS40370, WP_000704825.1, F514_RS43020, WP_001149561.1, F514_RS27480, WP_000790027.1